# Cardiolipin Biosynthesis CL(15:0/16:0/i-17:0/a-25:0) (SMP0279230)

Organism: Mus musculus
Category: Metabolite Pathway / Metabolic

## Description
Cardiolipin (CL) is an important component of the inner mitochondrial membrane where it constitutes about 20% of the total lipid composition. It is essential for the optimal function of numerous enzymes that are involved in mitochondrial energy metabolism (Wikipedia). Cardiolipin biosynthesis occurs mainly in the mitochondria, but there also exists an alternative synthesis route for CDP-diacylglycerol that takes place in the endoplasmic reticulum. This second route may supplement this pathway. All membrane-localized enzymes are coloured dark green in the image. First, dihydroxyacetone phosphate (or glycerone phosphate) from glycolysis is used by the cytosolic enzyme glycerol-3-phosphate dehydrogenase [NAD(+)] to synthesize sn-glycerol 3-phosphate. Second, the mitochondrial outer membrane enzyme glycerol-3-phosphate acyltransferase esterifies an acyl-group to the sn-1 position of sn-glycerol 3-phosphate to form 1-acyl-sn-glycerol 3-phosphate (lysophosphatidic acid or LPA). Third, the enzyme 1-acyl-sn-glycerol-3-phosphate acyltransferase converts LPA into phosphatidic acid (PA or 1,2-diacyl-sn-glycerol 3-phosphate) by esterifying an acyl-group to the sn-2 position of the glycerol backbone. PA is then transferred to the inner mitochondrial membrane to continue cardiolipin synthesis. Fourth, magnesium-dependent phosphatidate cytidylyltransferase catalyzes the conversion of PA into CDP-diacylglycerol. Fifth, CDP-diacylglycerol--glycerol-3-phosphate 3-phosphatidyltransferase synthesizes phosphatidylglycerophosphate (PGP). Sixth, phosphatidylglycerophosphatase and protein-tyrosine phosphatase dephosphorylates PGP to form phosphatidylglycerol (PG). Last, cardiolipin synthase catalyzes the synthesis of cardiolipin by transferring a phosphatidyl group from a second CDP-diacylglycerol to PG. It requires a divalent metal cation cofactor.

## References
PMID 3027100, PMID 3755721, PMID 3015943, PMID 1721057, PMID 16682971, PMID 16141072